# Porphyrin metabolism - Synechococcus elongatus UTEX 2973
KEGG pathway syu00860
Organism: Synechococcus elongatus UTEX 2973 (Prokaryotes > Bacteria > Cyanobacteriota > Synechococcus)
Genes are placed on KEGG's reference pathway by orthology. The organism may not use every step.
Class: Metabolism > Metabolism of cofactors and vitamins

Heme biosynthesis, plants and bacteria, glutamate => heme (module M00121, complete in this genome):
(1) L-Glutamate => L-Glutamyl-tRNA(Glu). tRNA(Glu) + L-Glutamate + ATP <=> L-Glutamyl-tRNA(Glu) + Diphosphate + AMP (R05578, EC 6.1.1.17). Catalysed by glutamyl-tRNA synthetase: M744_04295.
(2) L-Glutamyl-tRNA(Glu) => (S)-4-Amino-5-oxopentanoate. L-Glutamyl-tRNA(Glu) + NADPH + H+ <=> (S)-4-Amino-5-oxopentanoate + tRNA(Glu) + NADP+ (R04109, EC 1.2.1.70). Catalysed by glutamyl-tRNA reductase: M744_00440.
(3) (S)-4-Amino-5-oxopentanoate => 5-Aminolevulinate. 5-Aminolevulinate <=> (S)-4-Amino-5-oxopentanoate (R02272, EC 5.4.3.8). Catalysed by glutamate-1-semialdehyde 2,1-aminomutase: M744_13585.
(4) 5-Aminolevulinate => Porphobilinogen. 2 5-Aminolevulinate <=> Porphobilinogen + 2 H2O (R00036, EC 4.2.1.24). Catalysed by porphobilinogen synthase: M744_07515.
(5) Porphobilinogen => Hydroxymethylbilane. 4 Porphobilinogen + H2O <=> Hydroxymethylbilane + 4 Ammonia (R00084, EC 2.5.1.61). Catalysed by hydroxymethylbilane synthase: M744_11870.
(6) Hydroxymethylbilane => Uroporphyrinogen III. Hydroxymethylbilane <=> Uroporphyrinogen III + H2O (R03165, EC 4.2.1.75). Catalysed by uroporphyrinogen-III synthase: M744_01660.
(7) Uroporphyrinogen III => Coproporphyrinogen III. Uroporphyrinogen III <=> Coproporphyrinogen III + 4 CO2 (R03197, EC 4.1.1.37). Catalysed by uroporphyrinogen decarboxylase: M744_11235.
(8) Coproporphyrinogen III => Protoporphyrinogen IX. Coproporphyrinogen III + Oxygen <=> Protoporphyrinogen IX + 2 CO2 + 2 H2O (R03220, EC 1.3.3.3). Catalysed by coproporphyrinogen III oxidase: M744_13435.
(9) Protoporphyrinogen IX => Protoporphyrin. Protoporphyrinogen IX + 3 Acceptor <=> Protoporphyrin + 3 Reduced acceptor (R12605, EC 1.3.99.-). Catalysed by protoporphyrinogen IX oxidase: M744_12495.
(10) Protoporphyrin => Heme. Protoporphyrin + Fe2+ <=> Heme + 2 H+ (R00310, EC 4.98.1.1). Catalysed by protoporphyrin/coproporphyrin ferrochelatase: M744_02380.

Cobalamin biosynthesis, anaerobic, uroporphyrinogen III => sirohydrochlorin => cobyrinate a,c-diamide (module M00924, partly present):
(1) Uroporphyrinogen III => Precorrin 2. 2 S-Adenosyl-L-methionine + Uroporphyrinogen III <=> 2 S-Adenosyl-L-homocysteine + Precorrin 2 (R03194, EC 2.1.1.107). Catalysed by uroporphyrin-III C-methyltransferase: M744_01665, M744_03120.
(2) Precorrin 2 => Sirohydrochlorin. Reaction R03947. No gene is listed for this step.
(3) Sirohydrochlorin => Cobalt-sirohydrochlorin. Reaction R05807. No gene is listed for this step.
(4) Cobalt-sirohydrochlorin => Cobalt-factor III. Cobalt-sirohydrochlorin + S-Adenosyl-L-methionine <=> Cobalt-factor III + S-Adenosyl-L-homocysteine (R05808, EC 2.1.1.151). Catalysed by precorrin-2/cobalt-factor-2 C20-methyltransferase: M744_07185.
(5) Cobalt-factor III => Cobalt-precorrin 4. S-Adenosyl-L-methionine + Cobalt-factor III + Reduced acceptor <=> S-Adenosyl-L-homocysteine + Cobalt-precorrin 4 + Acceptor (R11580, EC 2.1.1.272). Catalysed by cobalt-precorrin 5A hydrolase / cobalt-factor III methyltransferase / precorrin-3B C17-methyltransferase: M744_07180.
(6) Cobalt-precorrin 4 => Cobalt-precorrin 5A. Cobalt-precorrin 4 + S-Adenosyl-L-methionine <=> Cobalt-precorrin 5A + S-Adenosyl-L-homocysteine (R05810, EC 2.1.1.271). Catalysed by precorrin-4/cobalt-precorrin-4 C11-methyltransferase: M744_10495.
(7) Cobalt-precorrin 5A => Cobalt-precorrin 5B. Cobalt-precorrin 5A + H2O <=> Cobalt-precorrin 5B + Acetaldehyde (R07772, EC 3.7.1.12). Catalysed by cobalt-precorrin 5A hydrolase / cobalt-factor III methyltransferase / precorrin-3B C17-methyltransferase: M744_07180.
(8) Cobalt-precorrin 5B => Cobalt-precorrin 6. Cobalt-precorrin 5B + S-Adenosyl-L-methionine <=> Cobalt-precorrin 6 + S-Adenosyl-L-homocysteine (R07773, EC 2.1.1.195). Catalysed by cobalt-precorrin-5B (C1)-methyltransferase: M744_02105.
(9) Cobalt-precorrin 6 => Cobalt-dihydro-precorrin 6. Cobalt-precorrin 6 + NADH + H+ <=> Cobalt-dihydro-precorrin 6 + NAD+ (R05812, EC 1.3.1.106). Catalysed by precorrin-6A/cobalt-precorrin-6A reductase: M744_02990.
(10) Cobalt-dihydro-precorrin 6 => Cobalt-precorrin 7. Cobalt-dihydro-precorrin 6 + S-Adenosyl-L-methionine <=> Cobalt-precorrin 7 + S-Adenosyl-L-homocysteine + CO2 (R07774, EC 2.1.1.196). Catalysed by precorrin-6B C5,15-methyltransferase / cobalt-precorrin-6B C5,C15-methyltransferase: M744_07200; cobalt-precorrin-6B (C15)-methyltransferase: M744_13255.
(11) Cobalt-precorrin 7 => Cobalt-precorrin 8. Cobalt-precorrin 7 + S-Adenosyl-L-methionine <=> Cobalt-precorrin 8 + S-Adenosyl-L-homocysteine (R07775, EC 2.1.1.289). Catalysed by precorrin-6B C5,15-methyltransferase / cobalt-precorrin-6B C5,C15-methyltransferase: M744_07200.
(12) Cobalt-precorrin 8 <=> Cobyrinate (R05814, EC 5.4.99.60). Catalysed by precorrin-8X/cobalt-precorrin-8 methylmutase: M744_07190.
(13) Cobyrinate => Cob(II)yrinate a,c diamide. Cobyrinate + 2 L-Glutamine + 2 ATP + 2 H2O <=> Cob(II)yrinate a,c diamide + 2 L-Glutamate + 2 ADP + 2 Orthophosphate (R05815, EC 6.3.5.11). Catalysed by cobyrinic acid a,c-diamide synthase: M744_07175.

Cobalamin biosynthesis, aerobic, uroporphyrinogen III => precorrin 2 => cobyrinate a,c-diamide (module M00925, partly present):
(1) Uroporphyrinogen III => Precorrin 2. Reaction R03194 (M744_01665, M744_03120), as in step 1 of module M00924.
(2) Precorrin 2 => Precorrin 3A. S-Adenosyl-L-methionine + Precorrin 2 <=> S-Adenosyl-L-homocysteine + Precorrin 3A + H+ (R03948, EC 2.1.1.130). Catalysed by precorrin-2/cobalt-factor-2 C20-methyltransferase: M744_07185.
(3) Precorrin 3A => Precorrin 3B. Reaction R05217. No gene is listed for this step.
(4) Precorrin 3B => Precorrin 4. S-Adenosyl-L-methionine + Precorrin 3B <=> S-Adenosyl-L-homocysteine + Precorrin 4 (R05180, EC 2.1.1.131). Catalysed by cobalt-precorrin 5A hydrolase / cobalt-factor III methyltransferase / precorrin-3B C17-methyltransferase: M744_07180.
(5) Precorrin 4 => Precorrin 5. S-Adenosyl-L-methionine + Precorrin 4 <=> S-Adenosyl-L-homocysteine + Precorrin 5 (R05181, EC 2.1.1.133). Catalysed by precorrin-4/cobalt-precorrin-4 C11-methyltransferase: M744_10495.
(6) Precorrin 5 => Precorrin 6X. Reaction R05219. No gene is listed for this step.
(7) Precorrin 6X => Precorrin 6Y. Precorrin 6Y + NADP+ <=> Precorrin 6X + NADPH + H+ (R05150, EC 1.3.1.54). Catalysed by precorrin-6A/cobalt-precorrin-6A reductase: M744_02990.
(8) Precorrin 6Y => Precorrin 8X. 2 S-Adenosyl-L-methionine + Precorrin 6Y <=> 2 S-Adenosyl-L-homocysteine + Precorrin 8X + CO2 (R05149, EC 2.1.1.132). Catalysed by precorrin-6B C5,15-methyltransferase / cobalt-precorrin-6B C5,C15-methyltransferase: M744_07200.
(9) Precorrin 8X <=> Hydrogenobyrinate (R05177, EC 5.4.99.61). Catalysed by precorrin-8X/cobalt-precorrin-8 methylmutase: M744_07190.
(10) Hydrogenobyrinate => Hydrogenobyrinate a,c diamide. Hydrogenobyrinate + 2 L-Glutamine + 2 ATP + 2 H2O <=> Hydrogenobyrinate a,c diamide + 2 Orthophosphate + 2 L-Glutamate + 2 ADP (R05224, EC 6.3.5.9). Catalysed by cobyrinic acid a,c-diamide synthase: M744_07175.
(11) Hydrogenobyrinate a,c diamide => Cob(II)yrinate a,c diamide. Hydrogenobyrinate a,c diamide + Cobalt ion + ATP + H2O <=> Cob(II)yrinate a,c diamide + Orthophosphate + ADP + H+ (R05227, EC 6.6.1.2). Catalysed by cobaltochelatase CobN: M744_02590.

Cobalamin biosynthesis, cobyrinate a,c-diamide => cobalamin (module M00122, partly present):
(1) Cob(II)yrinate a,c diamide => Adenosyl cobyrinate a,c diamide. 2 ATP + 2 Cob(II)yrinate a,c diamide + [Reduced NADPH---hemoprotein reductase] <=> 2 Triphosphate + 2 Adenosyl cobyrinate a,c diamide + [Oxidized NADPH---hemoprotein reductase] (R12184, EC 2.5.1.17). Catalysed by cob(I)alamin adenosyltransferase: M744_11315; cob(I)alamin adenosyltransferase: M744_09665, M744_11915.
(2) Adenosyl cobyrinate a,c diamide => Adenosyl cobyrinate hexaamide. Adenosyl cobyrinate a,c diamide + 4 L-Glutamine + 4 ATP + 4 H2O <=> Adenosyl cobyrinate hexaamide + 4 L-Glutamate + 4 Orthophosphate + 4 ADP (R05225, EC 6.3.5.10). Catalysed by adenosylcobyric acid synthase: M744_02000.
(3) Adenosyl cobyrinate hexaamide => Adenosyl cobinamide. ATP + Adenosyl cobyrinate hexaamide + (R)-1-Aminopropan-2-ol <=> ADP + Orthophosphate + Adenosyl cobinamide (R07302, EC 6.3.1.10). Catalysed by adenosylcobinamide-phosphate synthase: M744_09375.
(4) Adenosyl cobinamide => Adenosyl cobinamide phosphate. Adenosyl cobinamide + ATP <=> Adenosyl cobinamide phosphate + ADP (R05221, EC 2.7.1.156). Catalysed by adenosylcobinamide kinase / adenosylcobinamide-phosphate guanylyltransferase: M744_11750. Alternatively: Adenosyl cobinamide + GTP <=> Adenosyl cobinamide phosphate + GDP (R06558, EC 2.7.1.156). Catalysed by adenosylcobinamide kinase / adenosylcobinamide-phosphate guanylyltransferase: M744_11750.
  Alternative to steps 3-4: Adenosyl cobyrinate hexaamide => Adenosyl cobinamide phosphate. Adenosyl cobyrinate hexaamide + D-1-Aminopropan-2-ol O-phosphate + ATP <=> Adenosyl cobinamide phosphate + ADP + Orthophosphate (R06529, EC 6.3.1.10). Catalysed by adenosylcobinamide-phosphate synthase: M744_09375.
(5) Adenosyl cobinamide phosphate => Adenosine-GDP-cobinamide. Adenosyl cobinamide phosphate + GTP <=> Adenosine-GDP-cobinamide + Diphosphate (R05222, EC 2.7.7.62). Catalysed by adenosylcobinamide kinase / adenosylcobinamide-phosphate guanylyltransferase: M744_11750.
(6) New starting compound: Dimethylbenzimidazole => N1-(5-Phospho-alpha-D-ribosyl)-5,6-dimethylbenzimidazole. Reaction R04148. No gene is listed for this step.
(7) N1-(5-Phospho-alpha-D-ribosyl)-5,6-dimethylbenzimidazole => alpha-Ribazole. Reaction R04594. No gene is listed for this step.
(8) Adenosine-GDP-cobinamide + alpha-Ribazole => Cobamide coenzyme. Cobamide coenzyme + GMP <=> Adenosine-GDP-cobinamide + alpha-Ribazole (R05223, EC 2.7.8.26). Catalysed by adenosylcobinamide-GDP ribazoletransferase: M744_00695.

Further reactions:
  Coproporphyrin III => Fe-coproporphyrin III. Fe-coproporphyrin III + 2 H+ <=> Coproporphyrin III + Fe2+ (R11329, EC 4.99.1.9). Catalysed by protoporphyrin/coproporphyrin ferrochelatase: M744_02380.
  Cob(I)yrinate a,c diamide => Adenosyl cobyrinate a,c diamide. Cob(I)yrinate a,c diamide + ATP <=> Adenosyl cobyrinate a,c diamide + Triphosphate (R05220, EC 2.5.1.17). Catalysed by cob(I)alamin adenosyltransferase: M744_11315; cob(I)alamin adenosyltransferase: M744_09665, M744_11915.
  Uroporphyrinogen I => Coproporphyrinogen I. Uroporphyrinogen I <=> Coproporphyrinogen I + 4 CO2 (R04972, EC 4.1.1.37). Catalysed by uroporphyrinogen decarboxylase: M744_11235.
  Protoporphyrin => Magnesium protoporphyrin. ATP + Protoporphyrin + Magnesium cation + H2O <=> ADP + Orthophosphate + Magnesium protoporphyrin + 2 H+ (R03877, EC 6.6.1.1). Catalysed by magnesium chelatase subunit H: M744_05685; magnesium chelatase subunit D: M744_04945; magnesium chelatase subunit I: M744_00020.
  Magnesium protoporphyrin => Magnesium protoporphyrin monomethyl ester. S-Adenosyl-L-methionine + Magnesium protoporphyrin <=> S-Adenosyl-L-homocysteine + Magnesium protoporphyrin monomethyl ester (R04237, EC 2.1.1.11). Catalysed by magnesium-protoporphyrin O-methyltransferase: M744_00770.
  Magnesium protoporphyrin monomethyl ester => 13(1)-Hydroxy-magnesium-protoporphyrin IX 13-monomethyl ester. Magnesium protoporphyrin monomethyl ester + NADPH + H+ + Oxygen <=> 13(1)-Hydroxy-magnesium-protoporphyrin IX 13-monomethyl ester + NADP+ + H2O (R06265, EC 1.14.13.81). Catalysed by magnesium-protoporphyrin IX monomethyl ester (oxidative) cyclase: M744_06900.
  13(1)-Hydroxy-magnesium-protoporphyrin IX 13-monomethyl ester => 13(1)-Oxo-magnesium-protoporphyrin IX 13-monomethyl ester. 13(1)-Hydroxy-magnesium-protoporphyrin IX 13-monomethyl ester + NADPH + H+ + Oxygen <=> 13(1)-Oxo-magnesium-protoporphyrin IX 13-monomethyl ester + NADP+ + 2 H2O (R06266, EC 1.14.13.81). Catalysed by magnesium-protoporphyrin IX monomethyl ester (oxidative) cyclase: M744_06900.
  13(1)-Oxo-magnesium-protoporphyrin IX 13-monomethyl ester => Divinylprotochlorophyllide. 13(1)-Oxo-magnesium-protoporphyrin IX 13-monomethyl ester + NADPH + H+ + Oxygen <=> Divinylprotochlorophyllide + NADP+ + 2 H2O (R06267, EC 1.14.13.81). Catalysed by magnesium-protoporphyrin IX monomethyl ester (oxidative) cyclase: M744_06900.
  Protochlorophyllide => Chlorophyllide. Chlorophyllide + NADP+ <=> Protochlorophyllide + NADPH + H+ (R03845, EC 1.3.1.33). Catalysed by protochlorophyllide reductase: M744_03720.
  Chlorophyllide => Chlorophyll a. Chlorophyllide + Phytyl diphosphate <=> Chlorophyll a + Diphosphate (R06284, EC 2.5.1.62). Catalysed by chlorophyll/bacteriochlorophyll a synthase: M744_05965.
  Bacteriochlorophyllide b => Geranylgeranyl bacteriochlorophyllide b. Bacteriochlorophyllide b + Geranylgeranyl diphosphate <=> Geranylgeranyl bacteriochlorophyllide b + Diphosphate (R11517, EC 2.5.1.133). Catalysed by chlorophyll/bacteriochlorophyll a synthase: M744_05965.
  Geranylgeranyl bacteriochlorophyllide b => Bacteriochlorophyll b. Geranylgeranyl bacteriochlorophyllide b + 3 NADPH + 3 H+ <=> Bacteriochlorophyll b + 3 NADP+ (R11518, EC 1.3.1.111). Catalysed by geranylgeranyl diphosphate/geranylgeranyl-bacteriochlorophyllide a reductase: M744_01055.
  Bacteriochlorophyllide a => Geranylgeranyl bacteriochlorophyllide a. Geranylgeranyl diphosphate + Bacteriochlorophyllide a <=> Geranylgeranyl bacteriochlorophyllide a + Diphosphate (R11514, EC 2.5.1.133). Catalysed by chlorophyll/bacteriochlorophyll a synthase: M744_05965.
  Geranylgeranyl bacteriochlorophyllide a => Bacteriochlorophyll a. Bacteriochlorophyll a + 3 NADP+ <=> Geranylgeranyl bacteriochlorophyllide a + 3 NADPH + 3 H+ (R11226, EC 1.3.1.111). Catalysed by geranylgeranyl diphosphate/geranylgeranyl-bacteriochlorophyllide a reductase: M744_01055.
  Chlorophyllide b => Chlorophyll b. Chlorophyllide b + Phytyl diphosphate <=> Chlorophyll b + Diphosphate (R09067, EC 2.5.1.62). Catalysed by chlorophyll/bacteriochlorophyll a synthase: M744_05965.
  Protochlorophyllide => Chlorophyllide. Chlorophyllide + Oxidized ferredoxin + 2 ADP + 2 Orthophosphate <=> Protochlorophyllide + Reduced ferredoxin + 2 ATP + 2 H2O (R06282, EC 1.3.7.7). Catalysed by light-independent protochlorophyllide reductase subunit L: M744_09495; light-independent protochlorophyllide reductase subunit N: M744_09490; light-independent protochlorophyllide reductase subunit B: M744_07280.
  Divinylprotochlorophyllide => Divinyl chlorophyllide a. Divinyl chlorophyllide a + NADP+ <=> Divinylprotochlorophyllide + NADPH + H+ (R06286, EC 1.3.1.33). Catalysed by protochlorophyllide reductase: M744_03720.
  Divinylprotochlorophyllide => Protochlorophyllide. Protochlorophyllide + 2 Oxidized ferredoxin <=> Divinylprotochlorophyllide + 2 Reduced ferredoxin + 2 H+ (R11519, EC 1.3.7.13). Catalysed by 3,8-divinyl protochlorophyllide a 8-vinyl-reductase (ferredoxin): M744_09820.
  Biliverdin => (3Z)-Phycocyanobilin. Biliverdin + 4 Reduced ferredoxin <=> (3Z)-Phycocyanobilin + 4 Oxidized ferredoxin (R05817, EC 1.3.7.5). Catalysed by phycocyanobilin:ferredoxin oxidoreductase: M744_10520.
  Heme => Heme O. Heme + H2O + trans,trans-Farnesyl diphosphate <=> Heme O + Diphosphate (R07411, EC 2.5.1.141). Catalysed by heme o synthase: M744_03170.
  Heme O => Heme A. Heme O + H2O + 2 Acceptor <=> Heme A + 2 Reduced acceptor (R07412, EC 1.17.99.9). Catalysed by heme a synthase: M744_03165.
  Heme => Biliverdin + Fe2+. Heme + 6 Reduced ferredoxin + 3 Oxygen + 6 H+ <=> Biliverdin + Fe2+ + CO + 6 Oxidized ferredoxin + 3 H2O (R11579, EC 1.14.15.20). Catalysed by heme oxygenase (biliverdin-producing, ferredoxin): M744_07160.
  Cob(I)alamin => Cobamide coenzyme. ATP + Cob(I)alamin <=> Triphosphate + Cobamide coenzyme (R01492, EC 2.5.1.17). Catalysed by cob(I)alamin adenosyltransferase: M744_11315; cob(I)alamin adenosyltransferase: M744_09665, M744_11915.
  L-Threonine O-3-phosphate => D-1-Aminopropan-2-ol O-phosphate. L-Threonine O-3-phosphate <=> D-1-Aminopropan-2-ol O-phosphate + CO2 (R06530, EC 4.1.1.81). Catalysed by threonine-phosphate decarboxylase: M744_11120.
  Cobinamide => Adenosyl cobinamide. ATP + Cobinamide <=> Triphosphate + Adenosyl cobinamide (R07268, EC 2.5.1.17). Catalysed by cob(I)alamin adenosyltransferase: M744_11315; cob(I)alamin adenosyltransferase: M744_09665, M744_11915.

Modules complete in this genome:
  Heme biosynthesis, plants and bacteria, glutamate => heme (M00121)
